One subsystem of Lactobacillus plantarum strain DietG20.2.2_EE (Tjmoutinho/Lactobacillus), a genome-scale metabolic model of Lactiplantibacillus plantarum: 8 reactions and 7 genes.
The model file names no subsystems; reactions are grouped by the subsystem or pathway that their identifiers have in BiGG, VMH, KEGG or MetaCyc, so a group may be only a fragment of its pathway.

reaction | equation | compartment | EC | gene rule | PMID
D-ribulose 5-phosphate formate-lyase (L-3,4-dihydroxybutan-2-one 4-phosphate-forming) | D-Ribulose5-phosphate -> Formate + H+ + 3-4-dihydroxy-2-butanone4-phosphate | cytosol | 4.1.99.12 | (1590_._615_._peg_._482 or 1590_._615_._peg_._483) and (1590_._615_._peg_._482 or 1590_._615_._peg_._483) | -
5-amino-6-(D-ribitylamino)uracil butanedionetransferase | 4--1-D-Ribitylamino-5-aminouracil + 3-4-dihydroxy-2-butanone4-phosphate <-> 2 H2O + Phosphate + H+ + 6-7-Dimethyl-8--1-D-ribityllumazine | cytosol | 2.5.1.78 | 1590_._615_._peg_._484 | -
6,7-Dimethyl-8-(1-D-ribityl)lumazine:6,7-dimethyl-8-(1-D-ribityl)lumazine 2,3-butanediyltransferase | H+ + 2 6-7-Dimethyl-8--1-D-ribityllumazine -> Riboflavin + 4--1-D-Ribitylamino-5-aminouracil | cytosol | 2.5.1.9 | 1590_._615_._peg_._481 | -
ATP:riboflavin 5'-phosphotransferase | ATP + Riboflavin <-> ADP + FMN + H+ | cytosol | 2.7.1.26 | (1590_._615_._peg_._3065 or 1590_._615_._peg_._47) and (1590_._615_._peg_._3065 or 1590_._615_._peg_._47) | -
ATP:FMN adenylyltransferase | ATP + FMN -> PPi + FAD | cytosol | 2.7.7.2 | (1590_._615_._peg_._3065 or 1590_._615_._peg_._47) and (1590_._615_._peg_._3065 or 1590_._615_._peg_._47) | -
GTP 7,8-8,9-dihydrolase (diphosphate-forming) | 3 H2O + GTP -> PPi + Formate + 3 H+ + 2,5-Diamino-6-(5'-phosphoribosylamino)-4-pyrimidineone | cytosol | 3.5.4.25 | 1590_._615_._peg_._482 or 1590_._615_._peg_._483 | -
2,5-Diamino-6-hydroxy-4-(5-phosphoribosylamino)-pyrimidine 2-aminohydrolase | H2O + H+ + 2,5-Diamino-6-(5'-phosphoribosylamino)-4-pyrimidineone -> NH3 + 5-Amino-6--5-phosphoribosylaminouracil | cytosol | 3.5.4.26 | 1590_._615_._peg_._480 and 1590_._615_._peg_._480 | -
5-amino-6-(5-phosphoribitylamino)uracil:NADP+ 1'-oxidoreductase | NADP + 5-Amino-6--5-phosphoribitylaminouracil <-> NADPH + H+ + 5-Amino-6--5-phosphoribosylaminouracil | cytosol | 1.1.1.193 | 1590_._615_._peg_._480 or 1590_._615_._peg_._480 | -

Subsystem: Riboflavin metabolism